Pathway: Pyrimidine metabolism - Mucilaginibacter sp. PAMC 26640
KEGG pathway mup00240
Organism: Mucilaginibacter sp. PAMC 26640 (Prokaryotes > Bacteria > Bacteroidota > Mucilaginibacter)
The steps and any description are KEGG's general ones. This genome's genes are matched to them by orthology.
Class: Metabolism > Nucleotide metabolism

Pyrimidine ribonucleotide biosynthesis, UMP => UDP/UTP,CDP/CTP (module M00052, complete in this genome)
Step 1: UMP <=> UDP. ATP + UMP <=> ADP + UDP (R00158, EC 2.7.4.22). Catalysed by uridylate kinase: pyrH (A0256_03975).
Step 2: UDP <=> UTP. ATP + UDP <=> ADP + UTP (R00156, EC 2.7.4.6). Catalysed by nucleoside-diphosphate kinase: A0256_08750.
Step 3: UTP => CTP. ATP + UTP + Ammonia <=> ADP + Orthophosphate + CTP (R00571, EC 6.3.4.2). Catalysed by CTP synthase: A0256_12035. Alternatively: ATP + UTP + L-Glutamine + H2O <=> ADP + Orthophosphate + CTP + L-Glutamate (R00573, EC 6.3.4.2). Catalysed by CTP synthase: A0256_12035.
Step 4: CTP <=> CDP. ATP + CDP <=> ADP + CTP (R00570, EC 2.7.4.6). Catalysed by nucleoside-diphosphate kinase: A0256_08750.

Deoxyribonucleotide biosynthesis, ADP/GDP/CDP/UDP => dATP/dGTP/dCTP/dUTP (module M00053, complete in this genome)
Step 1: ADP => dADP. dADP + Thioredoxin disulfide + H2O <=> Thioredoxin + ADP (R02017, EC 1.17.4.1). Catalysed by ribonucleoside-diphosphate reductase alpha chain: A0256_10810; ribonucleoside-diphosphate reductase beta chain: A0256_10805.
Step 2: dADP => dATP. ATP + dADP <=> ADP + dATP (R01137, EC 2.7.4.6). Catalysed by nucleoside-diphosphate kinase: A0256_08750.
Step 3: New starting compound: GDP => dGDP. dGDP + Thioredoxin disulfide + H2O <=> GDP + Thioredoxin (R02019, EC 1.17.4.1). Catalysed by ribonucleoside-diphosphate reductase alpha chain: A0256_10810; ribonucleoside-diphosphate reductase beta chain: A0256_10805.
Step 4: dGDP => dGTP. ATP + dGDP <=> ADP + dGTP (R01857, EC 2.7.4.6). Catalysed by nucleoside-diphosphate kinase: A0256_08750.
Step 5: New starting compound: CDP => dCDP. dCDP + Thioredoxin disulfide + H2O <=> Thioredoxin + CDP (R02024, EC 1.17.4.1). Catalysed by ribonucleoside-diphosphate reductase alpha chain: A0256_10810; ribonucleoside-diphosphate reductase beta chain: A0256_10805.
Step 6: dCDP <=> dCTP. ATP + dCDP <=> ADP + dCTP (R02326, EC 2.7.4.6). Catalysed by nucleoside-diphosphate kinase: A0256_08750.
Step 7: New starting compound: UDP => dUDP. dUDP + Thioredoxin disulfide + H2O <=> Thioredoxin + UDP (R02018, EC 1.17.4.1). Catalysed by ribonucleoside-diphosphate reductase alpha chain: A0256_10810; ribonucleoside-diphosphate reductase beta chain: A0256_10805.
Step 8: dUDP <=> dUTP. ATP + dUDP <=> ADP + dUTP (R02331, EC 2.7.4.6). Catalysed by nucleoside-diphosphate kinase: A0256_08750.

De novo pyrimidine biosynthesis, glutamine (+ PRPP) => UMP (module M00051, partly present)
Step 1: L-Glutamine => Carbamoyl phosphate. 2 ATP + L-Glutamine + HCO3- + H2O <=> 2 ADP + Orthophosphate + L-Glutamate + Carbamoyl phosphate (R00575, EC 6.3.5.5). Catalysed by carbamoyl-phosphate synthase large subunit: A0256_06075, A0256_20445; carbamoyl-phosphate synthase small subunit: A0256_24005.
Step 2: Carbamoyl phosphate => N-Carbamoyl-L-aspartate. Carbamoyl phosphate + L-Aspartate <=> Orthophosphate + N-Carbamoyl-L-aspartate (R01397, EC 2.1.3.2). Catalysed by aspartate carbamoyltransferase catalytic subunit: A0256_21005.
Step 3: N-Carbamoyl-L-aspartate <=> (S)-Dihydroorotate. (S)-Dihydroorotate + H2O <=> N-Carbamoyl-L-aspartate (R01993, EC 3.5.2.3). Catalysed by dihydroorotase: A0256_18075, A0256_18265.
Step 4: (S)-Dihydroorotate <=> Orotate. (S)-Dihydroorotate + Quinone <=> Orotate + Hydroquinone (R01868, EC 1.3.5.2). Catalysed by dihydroorotate dehydrogenase: A0256_11210.
Step 5: Orotate + 5-Phospho-alpha-D-ribose 1-diphosphate <=> Orotidine 5'-phosphate. Orotidine 5'-phosphate + Diphosphate <=> Orotate + 5-Phospho-alpha-D-ribose 1-diphosphate (R01870, EC 2.4.2.10). Catalysed by orotate phosphoribosyltransferase: A0256_16795.
Step 6: Orotidine 5'-phosphate => UMP. Orotidine 5'-phosphate <=> UMP + CO2 (R00965, EC 4.1.1.23). Catalysed by orotidine-5'-phosphate decarboxylase: A0256_12000.

Pyrimidine deoxyribonucleotide biosynthesis, UDP => dTTP (module M00938, partly present)
Step 1: UDP => dUDP. Reaction R02018 (A0256_10810, A0256_10805), as in step 7 of module M00053.
Step 2: dUDP <=> dUTP. Reaction R02331 (A0256_08750), as in step 8 of module M00053.
Step 3: dUTP => dUMP. Reaction R02100. No gene is listed for this step.
Step 4: dUMP => dTMP. dUMP + 5,10-Methylenetetrahydrofolate <=> Dihydrofolate + dTMP (R02101, EC 2.1.1.45). Catalysed by thymidylate synthase: A0256_11865.
Step 5: dTMP => dTDP. Reaction R02094. No gene is listed for this step.
Step 6: dTDP <=> dTTP. ATP + dTDP <=> ADP + dTTP (R02093, EC 2.7.4.6). Catalysed by nucleoside-diphosphate kinase: A0256_08750.

Further reactions
  3-Oxopropanoate => 3-Hydroxypropanoate. 3-Hydroxypropanoate + NADP+ <=> 3-Oxopropanoate + NADPH + H+ (R09289, EC 1.1.1.-). Catalysed by 3-hydroxy acid dehydrogenase / malonic semialdehyde reductase: A0256_21935.
  Uracil => UMP. UMP + Diphosphate <=> Uracil + 5-Phospho-alpha-D-ribose 1-diphosphate (R00966, EC 2.4.2.9). Catalysed by uracil phosphoribosyltransferase: A0256_03155; pyrimidine operon attenuation protein / uracil phosphoribosyltransferase: A0256_02165, A0256_21010.
  UMP => Uridine. UMP + H2O <=> Uridine + Orthophosphate (R00963, EC 3.1.3.5). Catalysed by 5'-nucleotidase: A0256_18865; 5'/3'-nucleotidase: A0256_01445.
  Uridine => UMP. ATP + Uridine <=> ADP + UMP (R00964, EC 2.7.1.48). Catalysed by uridine kinase: A0256_13780.
  Uridine => UMP. UTP + Uridine <=> UDP + UMP (R00967). Catalysed by uridine kinase: A0256_13780.
  Uridine => UMP. GTP + Uridine <=> GDP + UMP (R00968, EC 2.7.1.48). Catalysed by uridine kinase: A0256_13780.
  Uridine => UMP. ITP + Uridine <=> IDP + UMP (R00970). Catalysed by uridine kinase: A0256_13780.
  Uridine => UMP. dGTP + Uridine <=> dGDP + UMP (R01880). Catalysed by uridine kinase: A0256_13780.
  Uridine => UMP. dTTP + Uridine <=> dTDP + UMP (R02097). Catalysed by uridine kinase: A0256_13780.
  Uridine => UMP. dCTP + Uridine <=> dCDP + UMP (R02327). Catalysed by uridine kinase: A0256_13780.
  Uridine => UMP. dUTP + Uridine <=> dUDP + UMP (R02332). Catalysed by uridine kinase: A0256_13780.
  dUMP => Deoxyuridine. dUMP + H2O <=> Deoxyuridine + Orthophosphate (R02102, EC 3.1.3.5). Catalysed by 5'-nucleotidase: A0256_18865; 5'/3'-nucleotidase: A0256_01445.
  Deoxyuridine => dUMP. ATP + Deoxyuridine <=> ADP + dUMP (R02099, EC 2.7.1.21). Catalysed by thymidine kinase: A0256_23915.
  dTMP => Thymidine. dTMP + H2O <=> Thymidine + Orthophosphate (R01569, EC 3.1.3.5). Catalysed by 5'-nucleotidase: A0256_18865; 5'/3'-nucleotidase: A0256_01445.
  Thymidine => dTMP. ATP + Thymidine <=> ADP + dTMP (R01567, EC 2.7.1.21). Catalysed by thymidine kinase: A0256_23915.
  dTTP => dTMP. dTTP + H2O <=> dTMP + Diphosphate (R11323, EC 3.6.1.-). Catalysed by nucleoside triphosphate pyrophosphatase: A0256_12275.
  UTP => UMP. UTP + H2O <=> UMP + Diphosphate (R00662, EC 3.6.1.-). Catalysed by nucleoside triphosphate pyrophosphatase: A0256_12275.
  CTP => CMP. CTP + H2O <=> CMP + Diphosphate (R00515, EC 3.6.1.-). Catalysed by nucleoside triphosphate pyrophosphatase: A0256_12275.
  Cytidine => CMP. ATP + Cytidine <=> ADP + CMP (R00513, EC 2.7.1.48). Catalysed by uridine kinase: A0256_13780.
  CMP => Cytidine. CMP + H2O <=> Cytidine + Orthophosphate (R00511, EC 3.1.3.5). Catalysed by 5'-nucleotidase: A0256_18865; 5'/3'-nucleotidase: A0256_01445.
  Cytidine => CMP. UTP + Cytidine <=> UDP + CMP (R00516). Catalysed by uridine kinase: A0256_13780.
  CMP <=> CDP. ATP + CMP <=> ADP + CDP (R00512, EC 2.7.4.25). Catalysed by CMP/dCMP kinase: A0256_21785.
  dCMP => dUMP. dCMP + H2O <=> dUMP + Ammonia (R01663, EC 3.5.4.12). Catalysed by dCMP deaminase: A0256_21790.
  dCMP => Deoxycytidine. dCMP + H2O <=> Deoxycytidine + Orthophosphate (R01664, EC 3.1.3.5). Catalysed by 5'-nucleotidase: A0256_18865; 5'/3'-nucleotidase: A0256_01445.
  Deoxycytidine => dCMP. ATP + Deoxycytidine <=> ADP + dCMP (R01666, EC 2.7.1.74). Catalysed by deoxyadenosine/deoxycytidine kinase: A0256_12060.
  dCMP <=> dCDP. ATP + dCMP <=> ADP + dCDP (R01665, EC 2.7.4.25). Catalysed by CMP/dCMP kinase: A0256_21785.
  2'-Deoxy-5-hydroxymethylcytidine-5'-diphosphate => 2'-Deoxy-5-hydroxymethylcytidine-5'-triphosphate. 2'-Deoxy-5-hydroxymethylcytidine-5'-diphosphate + ATP <=> 2'-Deoxy-5-hydroxymethylcytidine-5'-triphosphate + ADP (R00139, EC 2.7.4.6). Catalysed by nucleoside-diphosphate kinase: A0256_08750.
  Deoxycytidine => Deoxyuridine. Deoxycytidine + H2O <=> Deoxyuridine + Ammonia (R02485, EC 3.5.4.5). Catalysed by cytidine deaminase: A0256_01620.
  dCTP => dUTP. dCTP + H2O <=> dUTP + Ammonia (R02325, EC 3.5.4.13). Catalysed by dCTP deaminase: A0256_03575.
  Cytidine => CMP. GTP + Cytidine <=> GDP + CMP (R00517, EC 2.7.1.48). Catalysed by uridine kinase: A0256_13780.
  Cytidine => CMP. dATP + Cytidine <=> dADP + CMP (R01548). Catalysed by uridine kinase: A0256_13780.
  Cytidine => Uridine. Cytidine + H2O <=> Uridine + Ammonia (R01878, EC 3.5.4.5). Catalysed by cytidine deaminase: A0256_01620.
  Cytidine => CMP. dGTP + Cytidine <=> dGDP + CMP (R02091). Catalysed by uridine kinase: A0256_13780.
  Cytidine => CMP. dCTP + Cytidine <=> dCDP + CMP (R02371). Catalysed by uridine kinase: A0256_13780.
  Cytidine => CMP. dUTP + Cytidine <=> dUDP + CMP (R02372). Catalysed by uridine kinase: A0256_13780.
  3'-UMP => Uridine. 3'-UMP + H2O <=> Uridine + Orthophosphate (R01877, EC 3.1.3.6). Catalysed by 5'/3'-nucleotidase: A0256_01445.
  3'-CMP => Cytidine. 3'-CMP + H2O <=> Cytidine + Orthophosphate (R02370, EC 3.1.3.6). Catalysed by 5'/3'-nucleotidase: A0256_01445.

Modules complete in this genome
  Pyrimidine ribonucleotide biosynthesis, UMP => UDP/UTP,CDP/CTP (M00052)
  Deoxyribonucleotide biosynthesis, ADP/GDP/CDP/UDP => dATP/dGTP/dCTP/dUTP (M00053)
